One subsystem of AGORA2 Staphylococcus aureus M0676, a genome-scale metabolic model of Staphylococcus aureus M0676, version 2.01: 8 reactions and 8 genes.

- L-Aspartate 4-semialdehyde + Pyruvate ⇌ 4-hydroxy-tetrahydrodipicolinate + H2O + H+ in the cytosol. 4-hydroxy-tetrahydrodipicolinate synthase, encoded by 1158691.3.1302.peg.
- 4-hydroxy-tetrahydrodipicolinate + H+ + NADH ⇌ H2O + NAD+ + 2,3,4,5-Tetrahydrodipicolinate in the cytosol. 4-hydroxy-tetrahydrodipicolinate reductase, encoded by 1158691.3.1303.peg.
- L-glutamate + H2O + H+ + 2,3,4,5-Tetrahydrodipicolinate → LL-2,6-Diaminoheptanedioate + 2-Oxoglutarate in the cytosol. L,L-diaminopimelate aminotransferase (irreversible), encoded by 1158691.3.1304.peg.
- LL-2,6-Diaminoheptanedioate ⇌ meso-2,6-Diaminoheptanedioate in the cytosol. diaminopimelate epimerase (EC 5.1.1.7), encoded by U35_RS10565.
- meso-2,6-Diaminoheptanedioate + H+ → CO2 + L-lysine in the cytosol. diaminopimelate decarboxylase (EC 4.1.1.20), encoded by 1158691.3.1590_21.peg.
- H+ + L-lysine → 1,5-Diaminopentane + CO2 in the cytosol. lysine decarboxylase (EC 4.1.1.18), encoded by U35_RS06230.
- 2-Oxoglutarate + N6-Acetyl-LL-2,6-diaminoheptanedioate ⇌ N Acetyl L 2 amino 6 oxopimelate + L-glutamate in the cytosol. Acetyl-L,L-diaminopimelate aminotransferase (EC 2.6.1.-), encoded by 1158691.3.1305.peg.
- H2O + N6-Acetyl-LL-2,6-diaminoheptanedioate → LL-2,6-Diaminoheptanedioate + Acetate in the cytosol. N-acetyl-L,L-diaminopimelate deacetylase irreversible, encoded by 1158691.3.1306_18.peg.

Genes: 1158691.3.1304.peg, 1158691.3.1303.peg, 1158691.3.1302.peg, 1158691.3.1305.peg, 1158691.3.1306_18.peg, 1158691.3.1590_21.peg, U35_RS10565, U35_RS06230

Subsystem: Lysine metabolism